A KEGG organism pathway
Organism: Conchiformibius steedae (Prokaryotes > Bacteria > Betaproteobacteria > Conchiformibius)
Projected from a reference pathway through KEGG orthologs, so not all of it need apply to this organism.
Only part of this genome's gene assignments is listed here.

## Reactions
- Phenol => 4-Hydroxybenzoate. 4-Hydroxybenzoate <=> Phenol + CO2 (R01238, EC 4.1.1.61). Catalysed by flavin prenyltransferase: H3L98_05625.
- 4-Hydroxyphenylacetate => 3,4-Dihydroxyphenylacetate. 4-Hydroxyphenylacetate + Oxygen + NADH + H+ <=> 3,4-Dihydroxyphenylacetate + NAD+ + H2O (R02698, EC 1.14.14.9). Catalysed by flavin reductase (NADH): hpaC (H3L98_10765).
- 2-Chloromaleylacetate => 2-Maleylacetate. 2-Chloromaleylacetate + NADH <=> 2-Maleylacetate + NAD+ + Cl- (R05355, EC 1.3.1.32). Catalysed by maleylacetate reductase: H3L98_00115.
- 1-Hydroxymethylnaphthalene => 1-Naphthaldehyde. 1-Hydroxymethylnaphthalene + NAD+ <=> 1-Naphthaldehyde + NADH + H+ (R06917, EC 1.1.1.1). Catalysed by alcohol dehydrogenase: H3L98_02990.
- (2-Naphthyl)methanol => 2-Naphthaldehyde. (2-Naphthyl)methanol + NAD+ <=> 2-Naphthaldehyde + NADH + H+ (R06927, EC 1.1.1.1). Catalysed by alcohol dehydrogenase: H3L98_02990.
- 2-Bromomaleylacetate => 2-Maleylacetate. 2-Bromomaleylacetate + NADH + H+ <=> 2-Maleylacetate + NAD+ + Bromide (R07781, EC 1.3.1.32). Catalysed by maleylacetate reductase: H3L98_00115.

The pathway described above: Degradation of aromatic compounds - Conchiformibius steedae
KEGG pathway cste01220
Class: Pathway map

Microorganisms are known to be capable of degrading diverse chemical substances including man-made chemicals in the environment that are mostly aromatic compounds. This diagram illustrates combination patterns of reaction modules for biodegradation of aromatic compounds, consisting of three main types of ring dihydroxylation modules, followed by meta- or ortho-cleavage modules, together with an optional preprocessing module for converting methyl group to carboxyl group on the aromatic ring.
